One subsystem of Path2Models BMID000000141390, a genome-scale metabolic model of Shigella boydii serotype 4 (strain Sb227): 35 reactions and 55 genes.
The model assigns no subsystems; reactions are grouped by the KEGG pathway of their KEGG reaction, so a group may be only a fragment of its pathway. Arrows are two-way because the pipeline did not curate directions.

1. isocitrate hydro-lyase (cis-aconitate-forming), EC 4.2.1.3
   H2O + cis-aconitate(3-) ⇌ isocitrate(3-)  (intracellular)
   Genes: SBO_0107 or SBO_0658

2. citrate hydro-lyase (cis-aconitate-forming), EC 4.2.1.3, 4.2.1.4
   H2O + cis-aconitate(3-) ⇌ citrate  (intracellular)
   Genes: SBO_0107 or SBO_0658 or MetaCyc_GJFL_106_MONOMER

3. acetyl-CoA:oxaloacetate C-acetyltransferase (thioester-hydrolysing), EC 2.3.3.1, 2.3.3.3, 4.1.3.7
   H2O + acetyl-CoA(4-) + oxaloacetate ⇌ H(+) + CoA + citrate  (intracellular)
   Genes: SBO_0578 or SBO_0480 or SBO_0481 or SBO_0482 or MetaCyc_GJFL_575_MONOMER

4. Acetyl-CoA:acetyl-CoA C-acetyltransferase, EC 2.3.1.16, 2.3.1.9
   CoA + acetoacetyl-CoA(4-) ⇌ 2 acetyl-CoA(4-)  (intracellular)
   Genes: SBO_2736

5. acetyl-CoA:glyoxylate C-acetyltransferase (thioester-hydrolysing, carboxymethyl-forming), EC 2.3.3.9, 4.1.3.2
   H2O + acetyl-CoA(4-) + glyoxylate ⇌ H(+) + CoA + (S)-malate  (intracellular)
   Genes: SBO_4034 or MetaCyc_GJFL_4031_MONOMER

6. (S)-malate:NAD+ oxidoreductase, EC 1.1.1.299, 1.1.1.37, 1.1.1.38
   H(+) + NADH(2-) + oxaloacetate ⇌ NAD(+) + (S)-malate  (intracellular)
   Genes: SBO_3153 or MetaCyc_GJFL_3150_MONOMER

7. (S)-Malate:CoA ligase (ADP-forming), EC 6.2.1.9
   CoA + ATP + (S)-malate ⇌ (S)-malyl-CoA + ADP + phosphate  (intracellular)
   Genes: MetaCyc_GJFL_583_MONOMER

8. (3S)-3-carboxy-3-hydroxypropanoyl-CoA glyoxylate-lyase (acetyl-CoA-forming), EC 4.1.3.24
   acetyl-CoA(4-) + glyoxylate ⇌ (S)-malyl-CoA  (intracellular)

9. D-Glycerate:NAD+ 2-oxidoreductase, EC 1.1.1.26, 1.1.1.29, 1.1.1.79, 1.1.1.81
   H(+) + NADH(2-) + 3-hydroxypyruvate ⇌ D-glycerate + NAD(+)  (intracellular)
   Genes: SBO_2035

10. ATP:(R)-glycerate 3-phosphotransferase, EC 2.7.1.31
   H(+) + 3-phospho-D-glycerate + ADP ⇌ D-glycerate + ATP  (intracellular)
   Genes: SBO_2989 or MetaCyc_GJFL_2986_MONOMER

11. D-Glycerate:NADP+ 2-oxidoreductase, EC 1.1.1.79, 1.1.1.81, 1.1.1.92
   H(+) + 3-hydroxypyruvate + NADPH ⇌ D-glycerate + NADP(+)  (intracellular)
   Genes: SBO_2035 or MetaCyc_GJFL_3552_MONOMER

12. (R)-Glycerate:NAD+ oxidoreductase, EC 1.1.1.-, 1.1.1.60
   H(+) + NADH(2-) + 2-hydroxy-3-oxopropanoate ⇌ D-glycerate + NAD(+)  (intracellular)
   Genes: SBO_2990

13. (R)-Glycerate:NADP+ oxidoreductase, EC 1.1.1.60
   H(+) + 2-hydroxy-3-oxopropanoate + NADPH ⇌ D-glycerate + NADP(+)  (intracellular)
   Genes: SBO_2990 or MetaCyc_GJFL_2987_MONOMER

14. glycolate:NADP+ oxidoreductase, EC 1.1.1.26, 1.1.1.79
   H(+) + NADPH + glyoxylate ⇌ glycolate + NADP(+)  (intracellular)
   Genes: SBO_2035

15. glycolaldehyde:NAD+ oxidoreductase, EC 1.2.1.21
   H2O + glycolaldehyde + NAD(+) ⇌ 2 H(+) + NADH(2-) + glycolate  (intracellular)
   Genes: SBO_1672

16. 2-Phosphoglycolate phosphohydrolase, EC 3.1.3.18
   H2O + 2-phosphonatoglycolate(3-) ⇌ glycolate + phosphate  (intracellular)
   Genes: SBO_3372 or MetaCyc_GJFL_3369_MONOMER

17. Glycolate:oxygen 2-oxidoreductase, EC 1.1.3.-, 1.1.3.15
   hydrogen peroxide + glyoxylate ⇌ glycolate + dioxygen  (intracellular)
   Genes: SBO_2035

18. Glycolate:NAD+ oxidoreductase, EC 1.1.1.26, 1.1.1.29, 1.1.1.79
   H(+) + NADH(2-) + glyoxylate ⇌ glycolate + NAD(+)  (intracellular)
   Genes: SBO_2035

19. glycolate:acceptor 2-oxidoreductase, EC 1.1.99.14
   AH2 + glyoxylate ⇌ glycolate + an oxidized electron acceptor  (intracellular)
   Genes: SBO_2035 or MetaCyc_GJFL_2048_MONOMER

20. Formate:NAD+ oxidoreductase, EC 1.2.1.2
   formate + NAD(+) ⇌ NADH(2-) + CO(2)  (intracellular)
   Genes: SBO_1581 or SBO_1582 or SBO_1583 or SBO_3906 or SBO_3907 or SBO_3908 or MetaCyc_GJFL_2795_MONOMER

21. oxalyl-CoA carboxy-lyase (formyl-CoA-forming), EC 4.1.1.8
   H(+) + oxalyl-CoA(5-) ⇌ CO(2) + formyl-CoA(4-)  (intracellular)
   Genes: SBO_2399

22. glyoxylate carboxy-lyase (dimerizing; tartronate-semialdehyde-forming), EC 4.1.1.47
   H(+) + 2 glyoxylate ⇌ CO(2) + 2-hydroxy-3-oxopropanoate  (intracellular)
   Genes: SBO_0411 or MetaCyc_GJFL_410_MONOMER

23. glycine synthase, EC 1.4.4.2, 1.8.1.4, 2.1.2.10
   glycine + (6S)-5,6,7,8-tetrahydrofolate + NAD(+) ⇌ NADH(2-) + CO(2) + NH4(+) + (6R)-5,10-methylenetetrahydrofolate  (intracellular)
   Genes: SBO_3088 or SBO_3087 or MetaCyc_GJFL_3086_MONOMER

24. 5,10-Methylenetetrahydrofolate:glycine hydroxymethyltransferase, EC 2.1.2.1
   (6R)-5,10-methylenetetrahydrofolate + H2O + glycine ⇌ L-serine + (6S)-5,6,7,8-tetrahydrofolate  (intracellular)
   Genes: SBO_2579 or SBO_3087 or MetaCyc_GJFL_800_MONOMER or MetaCyc_GJFL_2576_MONOMER

25. L-Serine:glyoxylate aminotransferase, EC 2.6.1.45
   L-serine + glyoxylate ⇌ glycine + 3-hydroxypyruvate  (intracellular)
   Genes: SBO_2579

26. 10-Formyltetrahydrofolate amidohydrolase, EC 3.5.1.10
   H2O + 10-formyltetrahydrofolate(2-) ⇌ H(+) + formate + (6S)-5,6,7,8-tetrahydrofolate  (intracellular)
   Genes: SBO_1837 or MetaCyc_GJFL_1834_MONOMER

27. meso-tartrate:NAD+ oxidoreductase, EC 1.1.1.93, 1.3.1.7
   H(+) + NADH(2-) + 2-hydroxy-3-oxosuccinate(2-) ⇌ (2R,3S)-tartrate + NAD(+)  (intracellular)
   Genes: SBO_1288 or MetaCyc_GJFL_1285_MONOMER

28. R06180, EC 1.1.1.93
   H(+) + NADH(2-) + 2-hydroxy-3-oxosuccinate(2-) ⇌ NAD(+) + L-tartrate  (intracellular)
   Genes: SBO_1288 or MetaCyc_GJFL_1285_MONOMER

29. (R,R)-tartrate hydro-lyase (oxaloacetate-forming), EC 4.2.1.32, 4.2.1.81
   H2O + oxaloacetate ⇌ L-tartrate  (intracellular)
   Genes: SBO_2919 or SBO_2920 or MetaCyc_GJFL_2916_MONOMER or MetaCyc_GJFL_2917_MONOMER

30. L-Glutamate:ammonia ligase (ADP-forming), EC 6.3.1.2
   H(+) + L-glutamine zwitterion + ADP + phosphate ⇌ NH4(+) + ATP + L-glutamate  (intracellular)
   Genes: SBO_3882 or SBO_0387 or MetaCyc_GJFL_1762_MONOMER or MetaCyc_GJFL_3879_MONOMER

31. D-Ribulose 1,5-bisphosphate oxygenase, EC 4.1.1.-, 4.1.1.39
   2 H(+) + 3-phospho-D-glycerate + 2-phosphonatoglycolate(3-) ⇌ D-ribulose 1,5-bisphosphate(4-) + dioxygen  (intracellular)
   Genes: SBO_3844

32. hydrogen-peroxide:hydrogen-peroxide oxidoreductase, EC 1.11.1.21, 1.11.1.6
   2 H2O + dioxygen ⇌ 2 hydrogen peroxide  (intracellular)
   Genes: MetaCyc_GJFL_3959_MONOMER

33. Glyoxylate:NADP+ oxidoreductase (CoA-oxalylating), EC 1.2.1.17
   H(+) + NADPH + oxalyl-CoA(5-) ⇌ CoA + NADP(+) + glyoxylate  (intracellular)

34. 4-hydroxy-2-oxoglutarate glyoxylate-lyase (pyruvate-forming), EC 4.1.1.3, 4.1.2.14, 4.1.3.16
   pyruvate + glyoxylate ⇌ 4-hydroxy-2-oxoglutarate(2-)  (intracellular)
   Genes: SBO_1158

35. (3R)-3-Hydroxybutanoyl-CoA hydro-lyase, EC 1.1.1.36, 4.2.1.55
   H2O + crotonoyl-CoA(4-) ⇌ (R)-3-hydroxybutanoyl-CoA(4-)  (intracellular)

Genes: SBO_0107, SBO_0658, MetaCyc_GJFL_106_MONOMER, SBO_0578, SBO_0480, SBO_0481, SBO_0482, MetaCyc_GJFL_575_MONOMER, SBO_3153, MetaCyc_GJFL_3150_MONOMER, SBO_2736, SBO_3882, SBO_0387, MetaCyc_GJFL_1762_MONOMER, MetaCyc_GJFL_3879_MONOMER, SBO_2989, MetaCyc_GJFL_2986_MONOMER, SBO_2579, SBO_3087, MetaCyc_GJFL_800_MONOMER, MetaCyc_GJFL_2576_MONOMER, SBO_2035, MetaCyc_GJFL_3552_MONOMER, SBO_4034, MetaCyc_GJFL_4031_MONOMER, SBO_1158, SBO_1837, MetaCyc_GJFL_1834_MONOMER, SBO_2399, SBO_1581, SBO_1582, SBO_1583, SBO_3906, SBO_3907, SBO_3908, MetaCyc_GJFL_2795_MONOMER, SBO_1672, SBO_2990, MetaCyc_GJFL_2987_MONOMER, SBO_0411, MetaCyc_GJFL_410_MONOMER, SBO_1288, MetaCyc_GJFL_1285_MONOMER, SBO_2919, SBO_2920, MetaCyc_GJFL_2916_MONOMER, MetaCyc_GJFL_2917_MONOMER, SBO_3372, MetaCyc_GJFL_3369_MONOMER, SBO_3088, MetaCyc_GJFL_3086_MONOMER, SBO_3844, MetaCyc_GJFL_2048_MONOMER, MetaCyc_GJFL_583_MONOMER, MetaCyc_GJFL_3959_MONOMER

Subsystem: Glyoxylate and dicarboxylate metabolism